Vitamin C metabolism in an organism that the file does not name
Subsystem of ecMouseGEM (ecModels, model), a genome-scale metabolic model of an organism that the file does not name. It holds 5 reactions and 3 genes.

- monodehydroascorbate → dehydroascorbic acid + H+ in the cytosol. RE2898C (EC 1.1.1.188), no gene assigned.
- 2 H2O + NAD+ + D-glucurono-6,3-lactone → pmet_MA-R01372 in the mitochondria. D-Glucuronolactone:NAD+ Oxidoreductase, Mitochondrial (arm), encoded by Aldh1b1 or Aldh2 or Aldh4a1.
- 7.9365e-05 prot_Q9CZS1 [cytosol] + pmet_MA-R01372 [mitochondria] → 3 H+ [mitochondria] + NADH [mitochondria] + D-glucarate [mitochondria]. D-Glucuronolactone:NAD+ Oxidoreductase, Mitochondrial (No1), encoded by Aldh1b1.
- 7.9365e-05 prot_P47738 [cytosol] + pmet_MA-R01372 [mitochondria] → 3 H+ [mitochondria] + NADH [mitochondria] + D-glucarate [mitochondria]. D-Glucuronolactone:NAD+ Oxidoreductase, Mitochondrial (No2), encoded by Aldh2.
- 1.4775e-05 prot_Q8CHT0 [cytosol] + pmet_MA-R01372 [mitochondria] → 3 H+ [mitochondria] + NADH [mitochondria] + D-glucarate [mitochondria]. D-Glucuronolactone:NAD+ Oxidoreductase, Mitochondrial (No3), encoded by Aldh4a1.

Genes: Aldh1b1, Aldh2, Aldh4a1